Exchange and demand reactions in Helicobacter pylori oki898
Subsystem of 1382927.3 (emmamglass/Bacterial_Pathogens_GENRE_Database), a genome-scale metabolic model of Helicobacter pylori oki898. It holds 49 reactions.

Boundary reactions, extracellular, both ways: 3MOP; Glycerophosphoglycerol; K+; TPP; Mg; L-Histidine; 3-Methyl-2-oxobutanoate; Dethiobiotin; Manganese(IV) oxide; Ca2+; Na+; Tetrathionate; Cl-; Co3+; Squalene 2,3-oxide; (CH3)3NO; H+; Nitrate; Ubiquinol-8; Menaquinol 8; methymenaquinol 7; Nitrite; Phosphate; D-mannose-6-phosphate; L-Alanine; L-Arginine; L-Asparagine; L-Aspartate; L-Cysteine; L-Glutamine; L-Glutamate; Glycine; L-Isoleucine; L-Leucine; L-Lysine; L-Methionine; L-Phenylalanine; L-Proline; L-Serine; L-Threonine; L-Tryptophan; L-Tyrosine; L-Valine; D-Glucose; Co2+; Mn2+; Fe2+; O2.

Boundary reactions, cytosol, leaves the system: Biomass.